GDP-L-fucose biosynthesis I (from GDP-D-mannose) in an organism or community that the file does not name
Subsystem of output_pathwaytools_CFT073 (PaulineGHG/aucomana), a genome-scale metabolic model of an organism or community that the file does not name. It holds 3 reactions and 2 genes.

1. GDP-mannose 4,6-dehydratase
   GDP-α-D-mannose → GDP-4-dehydro-α-D-rhamnose + H2O  (cytosol)
   Genes: c2579

2. GDP-fucose synthetase
   GDP-4-dehydro-α-D-rhamnose → GDP-4-dehydro-6-deoxy-β-L-galactose  (cytosol)
   Genes: c2578

3. GDP-fucose synthetase
   GDP-4-dehydro-6-deoxy-β-L-galactose + NADPH + H+ → GDP-β-L-fucose + NADP+  (cytosol)
   Genes: c2578

Genes: c2578, c2579